One subsystem of Gut microbiome atlas model msp_0777, a genome-scale metabolic model of Clostridiales bacterium RUG303 & RUG439 & RUG453 / Firmicutes bacterium CAG:129 (metagenomic species pangenome msp_0777): 21 reactions.
The model file names no subsystems; reactions are grouped by the subsystem or pathway that their identifiers have in BiGG, VMH, KEGG or MetaCyc, so a group may be only a fragment of its pathway.

1. serine O-acetyltransferase, EC 2.3.1.30
   Acetyl-CoA + L-Serine → CoA + O-Acetyl-L-serine  (cytosol)

2. O3-Acetyl-L-serine acetate-lyase (adding hydrogen sulfide), EC 2.5.1.47, 2.5.1.65, 4.2.99.8
   H2S + O-Acetyl-L-serine → Acetate + H+ + L-Cysteine  (cytosol)

3. O-Acetyl-L-homoserine succinate-lyase (adding cysteine), EC 2.5.1.49, 4.2.99.9
   L-Cysteine + O-Acetyl-L-homoserine ⇌ Acetate + Cystathionine  (cytosol)

4. L-Cysteine L-homocysteine-lyase (deaminating), EC 4.1.99.1, 4.4.1.1, 4.4.1.8
   H2O + L-Cysteine → NH3 + Pyruvate + H2S  (cytosol)

5. L-Cystine Lysteine-lyase (deaminating), EC 4.4.1.1, 4.4.1.8
   H2O + L-Cystine ⇌ NH3 + Pyruvate + Thiocysteine  (cytosol)

6. O-Acetyl-L-homoserine acetate-lyase (adding methanethiol), EC 2.5.1.49, 4.2.99.8, 4.2.99.10
   H2S + O-Acetyl-L-homoserine → Acetate + H+ + Homocysteine  (cytosol)

7. 5-Methyltetrahydrofolate:L-homocysteine S-methyltransferase, EC 2.1.1.13, 2.1.1.14
   5-Methyltetrahydrofolate + Homocysteine → L-Methionine + Tetrahydrofolate  (cytosol)

8. ATP:L-methione S-adenosyltransferase, EC 2.5.1.6
   H2O + ATP + L-Methionine ⇌ Phosphate + PPi + S-Adenosyl-L-methionine  (cytosol)

9. S-Adenosyl-L-methionine:DNA (cytosine-5-)-methyltransferase, EC 2.1.1.37
   S-Adenosyl-L-methionine + DNA cytosine → S-Adenosyl-homocysteine + H+ + DNA 5-methylcytosine  (cytosol)

10. S-Adenosyl-L-homocysteine homocysteinylribohydrolase, EC 3.2.2.9
   H2O + S-Adenosyl-homocysteine ⇌ Adenine + S-Ribosylhomocysteine  (cytosol)

11. L-Methionine methanethiol-lyase (deaminating), EC 4.4.1.11
   H2O + L-Methionine ⇌ NH3 + 2-Oxobutyrate + MTTL  (cytosol)

12. 5-Methyltetrahydropteroyltri-L-glutamate:L-homocysteine, EC 2.1.1.14
   5-Methyltetrahydropteroyltri-L-glutamate + Homocysteine → L-Methionine + Tetrahydropteroyltri-L-glutamate  (cytosol)

13. L-Cysteine:oxygen oxidoreductase, EC 1.13.11.20
   O2 + L-Cysteine → H+ + 3-Sulfinoalanine  (cytosol)

14. L-Cysteine:2-oxoglutarate aminotransferase, EC 2.6.1.3, 2.6.1.1
   2-Oxoglutarate + L-Cysteine ⇌ L-Glutamate + Mercaptopyruvate  (cytosol)

15. L-Cysteate:2-oxoglutarate aminotransferase, EC 2.6.1.1
   2-Oxoglutarate + L-Cysteate ⇌ L-Glutamate + 3-Sulfopyruvate  (cytosol)

16. 3-Sulfino-L-alanine:2-oxoglutarate aminotransferase, EC 2.6.1.1
   L-Glutamate + 3-Sulfinopyruvate → 2-Oxoglutarate + 3-Sulfinoalanine  (cytosol)

17. (R)-2-hydroxyacid:NAD+ oxidoreductase, EC 1.1.1.272
   NADH + H+ + 3-Sulfopyruvate → NAD + (2R)-3-Sulfolactate  (cytosol)

18. 3-Mercaptolactate:NAD+ oxidoreductase, EC 1.1.1.27
   NADH + H+ + Mercaptopyruvate → NAD + 3-Mercaptolactate  (cytosol)

19. L-Serine hydro-lyase (deaminating), EC 4.3.1.17
   L-Serine ⇌ H2O + Dehydroalanine  (cytosol)

20. O-Acetyl-L-homoserine acetate-lyase (adding methanethiol), EC 2.5.1.49
   H2S2O3 + O-Acetyl-L-homoserine + trdrd → Acetate + Sulfite + Homocysteine + trdox  (cytosol)

21. L-cysteate bisulfite-lyase (deaminating), EC 4.4.1.25
   H2O + L-Cysteate → NH3 + Pyruvate + Sulfite  (cytosol)

Subsystem: Cysteine and methionine metabolism